One subsystem of CL_bin_30_pep (JianfengLiu1/Biohydrogen_GEMs_iMeta), a genome-scale metabolic model of an organism or community that the file does not name: 22 reactions and 20 genes.
The model file names no subsystems; reactions are grouped by the subsystem or pathway that their identifiers have in BiGG, VMH, KEGG or MetaCyc, so a group may be only a fragment of its pathway.

reaction | equation | compartment | EC | gene rule | PMID
Acetaldehyde reversible transport | Acetaldehyde [extracellular space] ⇌ Acetaldehyde [cytosol] | several | - | none (spontaneous) | -
N-acetyl-D-mannosamine transport via PTS | N-Acetyl-D-mannosamine [extracellular space] + Phosphoenolpyruvate [cytosol] → N-Acetyl-D-mannosamine 6-phosphate [cytosol] + Pyruvate [cytosol] | several | - | CL_bin_30_GM001406 or CL_bin_30_GM001989 | -
Alanine-Sodium symporter | L-Alanine [extracellular space] + Sodium [extracellular space] → L-Alanine [cytosol] + Sodium [cytosol] | several | - | CL_bin_30_GM000296 | -
Benzoate transport (diffusion) | Benzoate [extracellular space] ⇌ Benzoate [cytosol] | several | - | none (spontaneous) | -
CO2 transporter via diffusion | CO2 [extracellular space] ⇌ CO2 [cytosol] | several | - | none (spontaneous) | -
Deoxyribose transport via ABC system | ATP [cytosol] + Deoxyribose [extracellular space] + H2O [cytosol] → ADP [cytosol] + Deoxyribose [cytosol] + H+ [cytosol] + Phosphate [cytosol] | several | - | CL_bin_30_GM000695 and CL_bin_30_GM001325 and CL_bin_30_GM002238 | -
Iron  II  transport | Fe2+ [extracellular space] → Fe2+ [cytosol] | several | - | CL_bin_30_GM000618 or CL_bin_30_GM001419 | -
Fructose transport via PEP:Pyr PTS (f6p generating) | D-Fructose [extracellular space] + Phosphoenolpyruvate [cytosol] → D-Fructose 6-phosphate [cytosol] + Pyruvate [cytosol] | several | - | CL_bin_30_GM001146 or (CL_bin_30_GM000031 and CL_bin_30_GM000032) or (CL_bin_30_GM000031 and CL_bin_30_GM000032 and CL_bin_30_GM001146) | -
Glyceraldehyde facilitated diffusion | D-Glyceraldehyde [extracellular space] ⇌ D-Glyceraldehyde [cytosol] | several | - | CL_bin_30_GM001940 and CL_bin_30_GM001942 | -
Glycerol transport via channel | Glycerol [cytosol] ⇌ Glycerol [extracellular space] | several | - | CL_bin_30_GM001942 or (CL_bin_30_GM001940 and CL_bin_30_GM001942) | -
H2O transport via diffusion | H2O [extracellular space] ⇌ H2O [cytosol] | several | - | none (spontaneous) | -
Potassium reversible transport  via proton symport | H+ [extracellular space] + Potassium [extracellular space] → H+ [cytosol] + Potassium [cytosol] | several | - | CL_bin_30_GM002566 or CL_bin_30_GM002567 | -
Nicotinic acid transport | Nicotinate [extracellular space] ⇌ Nicotinate [cytosol] | several | - | CL_bin_30_GM001522 | -
Phosphate reversible transport via symport | H+ [extracellular space] + Phosphate [extracellular space] → H+ [cytosol] + Phosphate [cytosol] | several | - | CL_bin_30_GM000560 | -
Pantothenate reversible transport via proton symport | H+ [extracellular space] + (R)-Pantothenate [extracellular space] → H+ [cytosol] + (R)-Pantothenate [cytosol] | several | - | - | -
Spermidine transport in via proton antiport | H+ [extracellular space] + Spermidine [cytosol] → H+ [cytosol] + Spermidine [extracellular space] | several | - | - | -
D xylose reversible transport | D-Xylose [extracellular space] ⇌ D-Xylose [cytosol] | several | - | CL_bin_30_GM002488 and CL_bin_30_GM002489 and CL_bin_30_GM002490 | -
Boundary reactions, cytosol, both ways: D-Aspartate; N-Formimidoyl-L-glutamate.
Boundary reactions, extracellular space, both ways: Glycolate; Octadecenoate (n-C18:1); Pyridoxine.

Subsystem: Transport, extracellular